AGORA2 Campylobacter coli 1909: Folate metabolism
Organism: Campylobacter coli 1909
28 reactions and 21 genes.

reaction | equation | compartment | EC | gene rule | PMID
ADCS: 4-amino-4-deoxychorismate synthase | chorismate + L-glutamine -> 4-amino-4-deoxychorismate + L-glutamate | cytosol | 2.6.1.85 | 887295.3.1640_22.peg or 887295.3.1641_21.peg | -
ADCL: 4-aminobenzoate synthase | 4-amino-4-deoxychorismate -> 4-Aminobenzoate + H+ + Pyruvate | cytosol | 4.1.3.38 | 887295.3.1640_22.peg | -
DHPS: dihydropteroate synthase | 2-Amino-4-hydroxy-6-hydroxymethyl-7,8-dihydropteridine + 4-Aminobenzoate -> Dihydropteroate + H2O | cytosol | 2.5.1.15 | WP_002806385.1 | -
DHFS: dihydrofolate synthase | ATP + Dihydropteroate + L-glutamate -> ADP + 7,8-Dihydrofolate + H+ + phosphate | cytosol | 6.3.2.12 | 887295.3.1334_11_19.peg | -
DHFR: Dihydrofolate Reductase | 7,8-Dihydrofolate + H+ + NADPH <-> NADP+ + 5,6,7,8-Tetrahydrofolate | cytosol | 1.5.1.3 | 887295.3.1707_13.peg | -
5MTHFGLUNFT: 5-Formyltetrahydrofolate:L-glutamate N-formiminotransferase | 5-formyltetrahydrofolate(2-) + L-glutamate <-> H+ + N-Formyl-L-glutamate + 5,6,7,8-Tetrahydrofolate | cytosol | - | CCO55_RS04335 or fmt [WP_002779405.1] | -
FPGS_tm: TetrahydrofolateL-glutamate gamma-ligase (ADP-forming) | ATP + L-glutamate + 5,6,7,8-Tetrahydrofolate -> ADP + H+ + phosphate + Tetrahydrofolyl-[Glu](2) | cytosol | 6.3.2.17 | 887295.3.1334_11_19.peg | -
GLUFORT: Glutamate formiminotransferase (EC 2.1.2.5) @ Glutamate formyltransferase | 5-Formiminotetrahydrofolate + L-glutamate <-> N-Formimidoyl-L-glutamate + H+ + 5,6,7,8-Tetrahydrofolate | cytosol | 2.1.2.5 | fmt [WP_002779405.1] or CCO55_RS04335 | -
GLYCL: Glycine Cleavage System | Glycine + NAD+ + 5,6,7,8-Tetrahydrofolate -> CO2 + 5,10-Methylenetetrahydrofolate + NADH + Ammonium | cytosol | 2.1.2.10 | WP_002778539.1 or CCO55_RS04860 | -
METFR: methylenetetrahydrofolate reductase NADPH2 | 5-Methyltetrahydrofolate + NADP+ <-> 2 H+ + 5,10-Methylenetetrahydrofolate + NADPH | cytosol | 1.5.1.20 | CCO55_RS08335 | -
MTHFD: Methylenetetrahydrofolate Dehydrogenase (NADP) | 5,10-Methylenetetrahydrofolate + NADP+ <-> 5,10-Methenyltetrahydrofolate + NADPH | cytosol | 1.5.1.5 | CCO55_RS03685 and CCO55_RS03685 | -
FOMETR: aminomethyltransferase | 5-formyltetrahydrofolate(2-) + H+ <-> H2O + 5,10-Methenyltetrahydrofolate | cytosol | - | WP_002778539.1 or CCO55_RS04860 | -
MTHFC: Methenyltetrahydrofolate Cyclohydrolase | H2O + 5,10-Methenyltetrahydrofolate <-> 10-Formyltetrahydrofolate + H+ | cytosol | 3.5.4.9 | CCO55_RS03685 and CCO55_RS03685 | -
FPGS7: Folylpolyglutamate Synthetase (10Fthf) | 10-Formyltetrahydrofolate + ATP + 4 L-glutamate -> 10-formyltetrahydrofolate-[Glu](5) + ADP + 3 H2O + H+ + phosphate | cytosol | 6.3.2.17 | CCO55_RS06735 and CCO55_RS06735 | -
FTHFD: formyltetrahydrofolate deformylase | 10-Formyltetrahydrofolate + H2O -> Formate + H+ + 5,6,7,8-Tetrahydrofolate | cytosol | 3.5.1.10 | CCO55_RS04930 or WP_002780400.1 | -
FDHFL: Formate:dihydrofolate ligase (ADP-forming) | ATP + 7,8-Dihydrofolate + Formate <-> 10-Formyldihydrofolate + ADP + phosphate | cytosol | - | queC [WP_002779268.1] | -
THFHL: rxn03005 | N2-Formyl-N1-(5-phospho-D-ribosyl)glycinamide + 2 H+ + 5,6,7,8-Tetrahydrofolate <-> N1-(5-Phospho-D-ribosyl)glycinamide + H2O + 5,10-Methenyltetrahydrofolate | cytosol | - | WP_002778539.1 or CCO55_RS04860 | -
FOLD3: dihydropteroate synthase | 2-Amino-4-hydroxy-6-hydroxymethyl-7,8-dihydropteridine diphosphate + 4-Aminobenzoate -> Dihydropteroate + Diphosphate | cytosol | 2.5.1.15 | 887295.3.1707_13.peg | -
DAPMDH: Meso-diaminopimelate D-dehydrogenase | meso-2,6-Diaminoheptanedioate + H2O + NADP+ <-> H+ + L-2-Amino-6-oxopimelate + NADPH + Ammonium | cytosol | 1.4.1.16 | 887295.3.1393.peg | -
DNTPPA: Dihydroneopterin triphosphate pyrophosphatase | 7,8-dihydroneopterin 3-triphosphate(4-) + H2O -> Dihydroneopterin monophosphate + H+ + Diphosphate | cytosol | 3.6.1.- | - | -
DNMPPA: Dihydroneopterin monophosphate dephosphorylase | Dihydroneopterin monophosphate + H2O -> Dihydroneopterin + phosphate | cytosol | 3.6.1.- | - | -
DHNPA: dihydroneopterin aldolase | Dihydroneopterin -> 2-Amino-4-hydroxy-6-hydroxymethyl-7,8-dihydropteridine + glycolaldehyde | cytosol | 4.1.2.25 | 887295.3.1305_7.peg | -
HPPK: 2-amino-4-hydroxy-6-hydroxymethyldihydropteridine diphosphokinase | 2-Amino-4-hydroxy-6-hydroxymethyl-7,8-dihydropteridine + ATP -> 2-Amino-4-hydroxy-6-hydroxymethyl-7,8-dihydropteridine diphosphate + AMP + H+ | cytosol | 2.7.6.3 | 887295.3.1552.peg | -
FTHFCL: 5-Formethyltetrahydrofolate Cyclo-Ligase | 5-formyltetrahydrofolate(2-) + ATP -> ADP + 5,10-Methenyltetrahydrofolate + phosphate | cytosol | 6.3.3.2 | WP_002784378.1 or CCO55_RS08385 | -
r0120: GTP 7, 8-8, 9-Dihydrolase | GTP + H2O -> Formamidopyrimidine nucleoside triphosphate | cytosol | 3.5.4.16 | CCO55_RS04825 | -
r0775: Formamidopyrimidine Nucleoside Triphosphate 7, 8-8, 9-Dihydrolase | Formamidopyrimidine nucleoside triphosphate + H2O -> 2,5-Diaminopyrimidine nucleoside triphosphate + Formate + H+ | cytosol | 3.5.4.16 | CCO55_RS04825 | -
r0777: GTP 7, 8-8, 9-Dihydrolase | 2,5-Diaminopyrimidine nucleoside triphosphate -> 2,5-Diamino-6-(5-triphosphoryl-3,4-trihydroxy-2-oxopentyl)- amino-4-oxopyrimidine | cytosol | 3.5.4.16 | CCO55_RS04825 | -
r0708: 2-Amino-4-Hydroxy-6- (Erythro-1, 2, 3-Trihydroxypropyl) Dihydropteridine Triphosphate 7, 8-8, 9-Dihydrolase | 7,8-dihydroneopterin 3-triphosphate(4-) + H2O -> 2,5-Diamino-6-(5-triphosphoryl-3,4-trihydroxy-2-oxopentyl)- amino-4-oxopyrimidine | cytosol | 3.5.4.16 | CCO55_RS04825 | -